907262.3 (emmamglass/bacterialvaginosis_interactions): Propanoate metabolism
Organism: Gardnerella vaginalis 41V
5 reactions and 6 genes.
The model file names no subsystems; reactions are grouped by the subsystem or pathway that their identifiers have in BiGG, VMH, KEGG or MetaCyc, so a group may be only a fragment of its pathway.
The model names genes by KEGG entries, such as gvg:HMPREF0421_20527. These are probably homologs, not this organism's own genes.

reaction | equation | compartment | EC | gene rule | PMID
2-Hydroxybutyrate:NAD+ oxidoreductase | 2-Hydroxybutyrate + NAD <=> 2-Oxobutyrate + NADH + H+ | cytosol | 1.1.1.27 | gvg:HMPREF0421_20527 or gvh:HMPREF9231_0845 | -
2-Oxobutanoate formate lyase | CoA + 2-Oxobutyrate <=> Formate + Propionyl-CoA | cytosol | 2.3.1.-, 2.3.1.54 | gvg:HMPREF0421_20633 | -
PTAALT-RXN | Phosphate + Propionyl-CoA <=> CoA + Propionyl phosphate | cytosol | 2.3.1.-, 2.3.1.222, 2.3.1.8 | gvh:HMPREF9231_0975 | -
ATP:propanoate phosphotransferase | Propionate + ATP <=> Propionyl phosphate + ADP | cytosol | 2.7.2.1, 2.7.2.15 | gvh:HMPREF9231_0976 | -
Propane-1,2-diol:NAD+ oxidoreductase | 1,2-Propanediol + NAD <=> NADH + H+ + L-Lactaldehyde | cytosol | 1.1.1.77 | gvh:HMPREF9231_0868 | -